Carbapenem biosynthesis - Aeromonas sp. CU5
KEGG pathway aem00332
Organism: Aeromonas sp. CU5 (Prokaryotes > Bacteria > other Gammaproteobacteria > Aeromonas)
The steps and any description are KEGG's general ones. This genome's genes are matched to them by orthology.
Class: Metabolism > Biosynthesis of other secondary metabolites

Carbapenems are broad-spectrum beta-lactam antibiotics, which are often considered as the antibiotics of last resort. A naturally occurring carbapenem, thienamycin, was first discovered in Streptomyces cattleya. This diagram shows how a simple carbapenem, carbapenem-3-carboxylate, is synthesized from malonyl-CoA and pyrroline-5-carboxylate. For structurally complex carbapenems, such as thienamycin, olivanic acid, epi-thienamycin and carbapenems of the OA-6129 group, uncertainty remains about the mechanism and timing for the inversion of the C-5 carbapenam bridgehead, the desaturation of the C-2/C-3 bond and the attachment of the C-2 and C-6 side chains.

Reactions
- L-Glutamate => L-Glutamyl 5-phosphate. ATP + L-Glutamate <=> ADP + L-Glutamyl 5-phosphate (R00239, EC 2.7.2.11). Catalysed by glutamate 5-kinase: CK911_20900.
- L-Glutamyl 5-phosphate => L-Glutamate 5-semialdehyde. L-Glutamate 5-semialdehyde + Orthophosphate + NADP+ <=> L-Glutamyl 5-phosphate + NADPH + H+ (R03313, EC 1.2.1.41). Catalysed by glutamate-5-semialdehyde dehydrogenase: CK911_20905.
